One subsystem of Generic genome-scale metabolic model of Homo sapiens (QuantitativeBiology/ai-hackathon-humangem), a genome-scale metabolic model of Homo sapiens: 59 reactions and 38 genes.

1. linoleoyl-CoA,ferrocytochrome b5:oxygen oxidoreductase (6,7 cis-dehydrogenating), EC 1.14.19.3
   H+ + linoleoyl-CoA + NADPH + O2 => gamma-linolenoyl-CoA + 2 H2O + NADP+  (cytosol)
   Genes: FADS2 or FADS1 or FADS3
   Rhea 47140; KEGG R03814; MetaNetX MNXR158518

2. very-long-chain 3-oxoacyl-CoA synthase (gamma-linolenoyl-CoA), EC 2.3.1.199
   gamma-linolenoyl-CoA + H+ + malonyl-CoA => 3-oxo-dihomo-gamma-linolenoyl-CoA + CO2 + CoA  (cytosol)
   Genes: ELOVL5 or ELOVL1 or ELOVL4 or ELOVL3 or ELOVL7 or ELOVL6 or ELOVL2
   Evidence: PMID 10970790, 10970790
   Rhea 35379; MetaNetX MNXR103788

3. 3-oxo-dihomo-gamma-linolenoyl-CoA reduction
   3-oxo-dihomo-gamma-linolenoyl-CoA + H+ + NADPH => 3(S)-hydroxy-dihomo-gamma-linolenoyl-CoA + NADP+  (cytosol)
   MetaNetX MNXR158519

4. 3(S)-hydroxy-dihomo-gamma... to trans-2-cis,cis,cis-8,11,14... conversion
   3(S)-hydroxy-dihomo-gamma-linolenoyl-CoA => H2O + trans-2-cis,cis,cis-8,11,14-eicosatetraenoyl-CoA  (cytosol)
   MetaNetX MNXR158520

5. very-long-chain enoyl-CoA reductase, EC 1.3.1.93
   H+ + NADPH + trans-2-cis,cis,cis-8,11,14-eicosatetraenoyl-CoA => dihomo-gamma-linolenoyl-CoA + NADP+  (cytosol)
   Genes: TECR or TECRL
   Evidence: PMID 10970790, 10970790
   Rhea 39319; MetaNetX MNXR103789

6. fatty acid desaturase (dihomo-gamma-linolenoyl-CoA), EC 1.14.19.-
   dihomo-gamma-linolenoyl-CoA + H+ + NADPH + O2 => arachidonoyl-CoA + 2 H2O + NADP+  (cytosol)
   Genes: FADS2 or FADS1 or FADS3
   MetaNetX MNXR158521

7. very-long-chain 3-oxoacyl-CoA synthase (arachidonyl-CoA), EC 2.3.1.199
   arachidonoyl-CoA + H+ + malonyl-CoA => 3-oxo-docosa-7,10,13,16-all-cis-tetraenoyl-CoA + CO2 + CoA  (cytosol)
   Genes: ELOVL5 or ELOVL1 or ELOVL4 or ELOVL3 or ELOVL7 or ELOVL6 or ELOVL2
   Evidence: PMID 10970790, 10970790
   Rhea 36476, 36475; MetaNetX MNXR103807

8. hydroxysteroid 17-beta dehydrogenase, EC 1.1.1.330
   3-oxo-docosa-7,10,13,16-all-cis-tetraenoyl-CoA + H+ + NADPH => 3(S)-hydroxy-docosa-7,10,13,16-all-cis-tetraenoyl-CoA + NADP+  (cytosol)
   Genes: HSD17B12
   Evidence: PMID 10970790, 10970790
   MetaNetX MNXR103808

9. very-long-chain (3R)-3-hydroxyacyl-CoA dehydratase, EC 4.2.1.134
   3(S)-hydroxy-docosa-7,10,13,16-all-cis-tetraenoyl-CoA => (2E,7Z,10Z,13Z,16Z)-docosapentaenoyl-CoA + H2O  (cytosol)
   Genes: HACD3 or HIGD2A or HACD1 or HACD4 or HACD2
   Evidence: PMID 10970790, 10970790
   MetaNetX MNXR103809

10. (2E,7Z,10Z,13Z,16Z)-docosapentaenoyl-CoA reduction
   (2E,7Z,10Z,13Z,16Z)-docosapentaenoyl-CoA + H+ + NADPH => (7Z,10Z,13Z,16Z)-docosatetraenoyl-CoA + NADP+  (cytosol)
   Rhea 39332, 39331; MetaNetX MNXR189307

11. (7Z,10Z,13Z,16Z)-docosatetraenoyl-CoA hydroxylation
   (7Z,10Z,13Z,16Z)-docosatetraenoyl-CoA + H+ + NADPH + O2 => (4Z,7Z,10Z,13Z,16Z)-docosapentaenoyl-CoA + 2 H2O + NADP+  (cytosol)
   MetaNetX MNXR158522

12. very-long-chain 3-oxoacyl-CoA synthase ((7Z,10Z,13Z,16Z)-docosatetraenoyl-CoA), EC 2.3.1.199
   (7Z,10Z,13Z,16Z)-docosatetraenoyl-CoA + H+ + malonyl-CoA => 3-oxo-tetracosa-9,12,15,18-all-cis-tetraenoyl-CoA + CO2 + CoA  (cytosol)
   Genes: ELOVL5 or ELOVL1 or ELOVL4 or ELOVL3 or ELOVL7 or ELOVL6 or ELOVL2

13. hydroxysteroid 17-beta dehydrogenase, EC 1.1.1.330
   3-oxo-tetracosa-9,12,15,18-all-cis-tetraenoyl-CoA + H+ + NADPH => 3(S)-hydroxy-tetracosa-12,15,18,21-all-cis-tetraenoyl-CoA + NADP+  (cytosol)
   Genes: HSD17B12
   Evidence: PMID 10970790, 10970790
   MetaNetX MNXR103810

14. very-long-chain (3R)-3-hydroxyacyl-CoA dehydratase, EC 4.2.1.134
   3(S)-hydroxy-tetracosa-12,15,18,21-all-cis-tetraenoyl-CoA => 2-trans-9,12,15,18-all-cis-tetracosapentaenoyl-CoA + H2O  (cytosol)
   Genes: HACD3 or HIGD2A or HACD1 or HACD4 or HACD2
   Evidence: PMID 10970790, 10970790
   MetaNetX MNXR103811

15. very-long-chain enoyl-CoA reductase, EC 1.3.1.93
   2-trans-9,12,15,18-all-cis-tetracosapentaenoyl-CoA + H+ + NADPH => (9Z,12Z,15Z,18Z)-tetracosatetraenoyl-CoA + NADP+  (cytosol)
   Genes: TECR or TECRL
   Evidence: PMID 10970790, 10970790, 10970790
   MetaNetX MNXR103806

16. (9Z,12Z,15Z,18Z)-tetracosatetraenoyl-CoA hydroxylation
   (9Z,12Z,15Z,18Z)-tetracosatetraenoyl-CoA + H+ + NADPH + O2 => (6Z,9Z,12Z,15Z,18Z)-tetracosapentaenoyl-CoA + 2 H2O + NADP+  (cytosol)
   MetaNetX MNXR158524

17. very-long-chain 3-oxoacyl-CoA synthase (dihomo-gamma-linolenoyl-CoA), EC 2.3.1.199
   dihomo-gamma-linolenoyl-CoA + H+ + malonyl-CoA => 3-oxo-docosa-cis,cis,cis-10,13,16-trienoyl-CoA + CO2 + CoA  (cytosol)
   Genes: ELOVL5 or ELOVL1 or ELOVL4 or ELOVL3 or ELOVL7 or ELOVL6 or ELOVL2
   Evidence: PMID 10970790, 10970790
   MetaNetX MNXR103816

18. hydroxysteroid 17-beta dehydrogenase, EC 1.1.1.330
   3-oxo-docosa-cis,cis,cis-10,13,16-trienoyl-CoA + H+ + NADPH => 3(S)-hydroxy-10,13,16-all-cis-docosatrienoyl-CoA + NADP+  (cytosol)
   Genes: HSD17B12
   Evidence: PMID 10970790, 10970790
   MetaNetX MNXR103817

19. very-long-chain (3R)-3-hydroxyacyl-CoA dehydratase, EC 4.2.1.134
   3(S)-hydroxy-10,13,16-all-cis-docosatrienoyl-CoA => H2O + trans,cis,cis,cis-2,10,13,16-docosatetraenoyl-CoA  (cytosol)
   Genes: HACD3 or HIGD2A or HACD1 or HACD4 or HACD2
   Evidence: PMID 10970790, 10970790
   MetaNetX MNXR103818

20. very-long-chain enoyl-CoA reductase, EC 1.3.1.93
   H+ + NADPH + trans,cis,cis,cis-2,10,13,16-docosatetraenoyl-CoA => 10,13,16-docosatrienoyl-CoA + NADP+  (cytosol)
   Genes: TECR or TECRL
   Evidence: PMID 10970790, 10970790
   MetaNetX MNXR103819

21. acyl-CoA oxidase ((6Z,9Z,12Z,15Z,18Z)-tetracosapentaenoyl-CoA), EC 1.3.3.6
   (6Z,9Z,12Z,15Z,18Z)-tetracosapentaenoyl-CoA + FAD => FADH2 + trans-2-all-cis-6,9,12,15,18-tetracosahexaenoyl-CoA  (peroxisome)
   Genes: ACOX3 or ACOX1
   Evidence: PMID 11734209, 11734209
   MetaNetX MNXR150114

22. enoyl-CoA hydratase (trans-2-all-cis-6,9,12,15,18-tetracosahexaenoyl-CoA), EC 4.2.1.17
   H2O + trans-2-all-cis-6,9,12,15,18-tetracosahexaenoyl-CoA => 3(S)-hydroxy-tetracosa-6,9,12,15,18-all-cis-pentaenoyl-CoA  (peroxisome)
   Genes: HADHA and EHHADH and ECI1 and ECI2
   Evidence: PMID 11734209, 11734209

23. 3-hydroxyacyl-CoA dehydrogenase (3(S)-hydroxy-tetracosa...), EC 1.1.1.35, 1.1.1.211
   3(S)-hydroxy-tetracosa-6,9,12,15,18-all-cis-pentaenoyl-CoA + NAD+ => 3-oxo-all-cis-6,9,12,15,18-tetracosapentaenoyl-CoA + H+ + NADH  (peroxisome)
   Genes: ACAA1 and EHHADH and HSD17B4
   Evidence: PMID 11734209, 11734209

24. (4Z,7Z,10Z,13Z,16Z)-docosapentaenoyl-CoA:acetyl-CoA C-acyltransferase, EC 2.3.1.16
   3-oxo-all-cis-6,9,12,15,18-tetracosapentaenoyl-CoA + CoA => (4Z,7Z,10Z,13Z,16Z)-docosapentaenoyl-CoA + acetyl-CoA  (peroxisome)
   Genes: ACAA1 and MYO5B
   Evidence: PMID 11734209, 11734209
   KEGG R07953

25. acetyl-CoA C-acyltransferase ((4Z,7Z,10Z)-hexadecatrienoyl-CoA), EC 2.3.1.16
   (4Z,7Z,10Z)-hexadecatrienoyl-CoA + acetyl-CoA <=> 3-oxo-(6Z,9Z,12Z)-octadecatrienoyl-CoA + CoA  (peroxisome)
   Genes: ACAA1 and MYO5B
   Evidence: PMID 10407780, 7775433

26. 3-hydroxyacyl-CoA dehydrogenase (3(S)-hydroxy-(6Z,9Z,12Z)-octadecatrienoyl-CoA), EC 1.1.1.35, 1.1.1.211
   3(S)-hydroxy-(6Z,9Z,12Z)-octadecatrienoyl-CoA + NAD+ <=> 3-oxo-(6Z,9Z,12Z)-octadecatrienoyl-CoA + H+ + NADH  (peroxisome)
   Genes: ACAA1 and EHHADH and HSD17B4
   Evidence: PMID 10407780, 7775433

27. very-long-chain 3-oxoacyl-CoA synthase (linoleoyl-CoA), EC 2.3.1.199
   H+ + linoleoyl-CoA + malonyl-CoA => 3-oxoeicosa-cis,cis-11,14-dienoyl-CoA + CO2 + CoA  (cytosol)
   Genes: ELOVL5 or ELOVL1 or ELOVL4 or ELOVL3 or ELOVL7 or ELOVL6 or ELOVL2
   Evidence: PMID 10970790, 10970790
   MetaNetX MNXR103812

28. hydroxysteroid 17-beta dehydrogenase (3-oxoeicosa-cis,cis-11,14-dienoyl-CoA), EC 1.1.1.330
   3-oxoeicosa-cis,cis-11,14-dienoyl-CoA + H+ + NADPH => (3S)-hydroxy-eicosa-cis,cis-11,14-dienoyl-CoA + NADP+  (cytosol)
   Genes: HSD17B12
   Evidence: PMID 10970790, 10970790
   MetaNetX MNXR103813

29. very-long-chain (3R)-3-hydroxyacyl-CoA dehydratase, EC 4.2.1.134
   (3S)-hydroxy-eicosa-cis,cis-11,14-dienoyl-CoA => H2O + trans,cis,cis-2,11,14-eicosatrienoyl-CoA  (cytosol)
   Genes: HACD3 or HIGD2A or HACD1 or HACD4 or HACD2
   Evidence: PMID 10970790, 10970790
   MetaNetX MNXR103814

30. very-long-chain enoyl-CoA reductase (trans,cis,cis-2,11,14-eicosatrienoyl-CoA), EC 1.3.1.93
   H+ + NADPH + trans,cis,cis-2,11,14-eicosatrienoyl-CoA => (11Z,14Z)-eicosadienoyl-CoA + NADP+  (cytosol)
   Genes: TECR or TECRL
   Evidence: PMID 10970790, 10970790
   MetaNetX MNXR103815

31. very-long-chain 3-oxoacyl-CoA synthase ((11Z,14Z)-eicosadienoyl-CoA), EC 2.3.1.199
   (11Z,14Z)-eicosadienoyl-CoA + H+ + malonyl-CoA => 3-oxodocasa-cis,cis-13,16-dienoyl-CoA + CO2 + CoA  (cytosol)
   Genes: ELOVL5 or ELOVL1 or ELOVL4 or ELOVL3 or ELOVL7 or ELOVL6 or ELOVL2
   Evidence: PMID 10970790, 10970790
   MetaNetX MNXR158525

32. hydroxysteroid 17-beta dehydrogenase (3-oxodocasa-cis,cis-13,16-dienoyl-CoA), EC 1.1.1.330
   3-oxodocasa-cis,cis-13,16-dienoyl-CoA + H+ + NADPH => (3S)-hydroxy-docasa-cis,cis-13,16-dienoyl-CoA + NADP+  (cytosol)
   Genes: HSD17B12
   Evidence: PMID 10970790, 10970790
   MetaNetX MNXR103813

33. very-long-chain (3R)-3-hydroxyacyl-CoA dehydratase, EC 4.2.1.134
   (3S)-hydroxy-docasa-cis,cis-13,16-dienoyl-CoA => H2O + trans,cis,cis-2,13,16-docasatrienoyl-CoA  (cytosol)
   Genes: HACD3 or HIGD2A or HACD1 or HACD4 or HACD2
   Evidence: PMID 10970790, 10970790
   MetaNetX MNXR103814

34. very-long-chain enoyl-CoA reductase (trans,cis,cis-2,13,16-docasatrienoyl-CoA), EC 1.3.1.93
   H+ + NADPH + trans,cis,cis-2,13,16-docasatrienoyl-CoA => (13Z,16Z)-docosadienoyl-CoA + NADP+  (cytosol)
   Genes: TECR or TECRL
   Evidence: PMID 10970790, 10970790
   MetaNetX MNXR158528

35. medium-chain acyl-CoA dehydrogenase (arachidonyl-CoA), EC 1.3.8.7, 1.3.8.8, 1.3.8.9, 1.3.99.-
   arachidonoyl-CoA + FAD => 2-trans-cis,cis,cis,cis-4,8,11,14-eicosapentaenoyl-CoA + FADH2  (mitochondria)
   Genes: ACADVL or ACADL or ACADM or ACAD9
   Evidence: PMID 10407780, 7775433

36. enoyl-CoA delta isomerase, EC 5.3.3.8
   2-trans-cis,cis,cis,cis-4,8,11,14-eicosapentaenoyl-CoA => trans-3-cis-5,8,11,14-eicosapentaenoyl-CoA  (mitochondria)
   Genes: ECI1 or ECI2
   Evidence: PMID 7775433, 10407780, 7775433, 10407780

37. 2,4-dienoyl-CoA reductase, EC 1.3.1.34
   2-trans-cis,cis,cis,cis-4,8,11,14-eicosapentaenoyl-CoA + H+ + NADPH => NADP+ + trans-3-cis-8,11,14-eicosatetraenoyl-CoA  (mitochondria)
   Genes: DECR1
   Evidence: PMID 10407780, 7775433
   MetaNetX MNXR158705

38. Delta(3)-Delta(2)-enoyl-CoA isomerase (trans-3-cis-8,11,14-eicosatetraenoyl-CoA), EC 5.3.3.8, 5.3.3.-
   trans-3-cis-8,11,14-eicosatetraenoyl-CoA => trans-2-cis,cis,cis-8,11,14-eicosatetraenoyl-CoA  (mitochondria)
   Genes: ECH1 or ECI1 or ECI2
   Evidence: PMID 10407780, 7775433
   MetaNetX MNXR158706

39. hydroxyacyl-CoA dehydrogenase trifunctional multienzyme complex, EC 4.2.1.17
   H2O + trans-2-cis,cis,cis-8,11,14-eicosatetraenoyl-CoA => 3(S)-hydroxy-dihomo-gamma-linolenoyl-CoA  (mitochondria)
   Genes: HADHA
   Evidence: PMID 7775433, 10407780, 10970790, 10970790
   MetaNetX MNXR158520

40. 3-hydroxyacyl-CoA dehydrogenase (3(S)-hydroxy-dihomo-gamma-linolenoyl-CoA), EC 1.1.1.35, 1.1.1.211
   3(S)-hydroxy-dihomo-gamma-linolenoyl-CoA + NAD+ => 3-oxo-dihomo-gamma-linolenoyl-CoA + H+ + NADH  (mitochondria)
   Genes: HSD17B10 and HADHA and HADH
   Evidence: PMID 7775433, 10407780, 10970790, 10970790
   MetaNetX MNXR158708

41. medium-chain acyl-CoA dehydrogenase (dihomo-gamma-linolenoyl-CoA), EC 1.3.8.7, 1.3.8.8, 1.3.8.9, 1.3.99.-
   dihomo-gamma-linolenoyl-CoA + FAD => FADH2 + trans-2-cis,cis,cis-8,11,14-eicosatetraenoyl-CoA  (mitochondria)
   Genes: ACADVL or ACADL or ACADM or ACAD9
   MetaNetX MNXR158707

42. medium-chain acyl-CoA dehydrogenase (gamma-linolenoyl-CoA), EC 1.3.8.7, 1.3.8.8, 1.3.8.9, 1.3.99.-
   FAD + gamma-linolenoyl-CoA => (2E,6Z,9Z,12Z)-octadecatetraenoyl-CoA + FADH2  (mitochondria)
   Genes: ACADVL or ACADL or ACADM or ACAD9
   Evidence: PMID 10407780, 7775433

43. hydroxyacyl-CoA dehydrogenase trifunctional multienzyme complex, EC 4.2.1.17
   (2E,6Z,9Z,12Z)-octadecatetraenoyl-CoA + H2O => 3(S)-hydroxy-(6Z,9Z,12Z)-octadecatrienoyl-CoA  (mitochondria)
   Genes: HADHA
   Evidence: PMID 10407780, 7775433

44. 3-hydroxyacyl-CoA dehydrogenase (3(S)-hydroxy-(6Z,9Z,12Z)-octadecatrienoyl-CoA), EC 1.1.1.35, 1.1.1.211
   3(S)-hydroxy-(6Z,9Z,12Z)-octadecatrienoyl-CoA + NAD+ <=> 3-oxo-(6Z,9Z,12Z)-octadecatrienoyl-CoA + H+ + NADH  (mitochondria)
   Genes: HSD17B10 and HADHA and HADH
   Evidence: PMID 10407780, 7775433

45. acetyl-CoA C-acyltransferase ((4Z,7Z,10Z)-hexadecatrienoyl-CoA), EC 2.3.1.16, 1.1.1.211
   (4Z,7Z,10Z)-hexadecatrienoyl-CoA + acetyl-CoA <=> 3-oxo-(6Z,9Z,12Z)-octadecatrienoyl-CoA + CoA  (mitochondria)
   Genes: HADHA and HADHB and ACAA2
   Evidence: PMID 10407780, 7775433

46. medium-chain acyl-CoA dehydrogenase ((4Z,7Z,10Z)-hexadecatrienoyl-CoA), EC 1.3.8.7, 1.3.8.8, 1.3.8.9, 1.3.99.-
   (4Z,7Z,10Z)-hexadecatrienoyl-CoA + O2 => (2E,4Z,7Z,10Z)-hexadecatetraenoyl-CoA + H2O2  (mitochondria)
   Genes: ACADVL or ACADL or ACADM or ACAD9
   Evidence: PMID 10407780, 7775433
   MetaNetX MNXR158714

47. 2,4-dienoyl-CoA reductase ((2E,4Z,7Z,10Z)-hexadecatetraenoyl-CoA), EC 1.3.1.34
   (2E,4Z,7Z,10Z)-hexadecatetraenoyl-CoA + H+ + NADPH <=> (3Z,7Z,10Z)-hexadecatrienoyl-CoA + NADP+  (mitochondria)
   Genes: DECR1
   Evidence: PMID 10407780, 7775433
   MetaNetX MNXR158715

48. Delta(3)-Delta(2)-enoyl-CoA isomerase ((3Z,7Z,10Z)-hexadecatrienoyl-CoA), EC 5.3.3.8
   (3Z,7Z,10Z)-hexadecatrienoyl-CoA => trans,cis,cis-2,7,10-hexadecatrienoyl-CoA  (mitochondria)
   Genes: ECI1 or ECI2
   Evidence: PMID 10407780, 7775433
   MetaNetX MNXR162477

49. acyl-CoA oxidase (arachidonyl-CoA), EC 1.3.3.6
   arachidonoyl-CoA + FAD => 2-trans-cis,cis,cis,cis-4,8,11,14-eicosapentaenoyl-CoA + FADH2  (peroxisome)
   Genes: ACOX3 or ACOX1
   Evidence: PMID 10407780, 7775433

50. Delta(3)-Delta(2)-enoyl-CoA isomerase, EC 5.3.3.8
   2-trans-cis,cis,cis,cis-4,8,11,14-eicosapentaenoyl-CoA => trans-3-cis-5,8,11,14-eicosapentaenoyl-CoA  (peroxisome)
   Genes: HADHA and EHHADH and ECI1 and ECI2
   Evidence: PMID 7775433, 10407780, 7775433, 10407780

51. 2,4-dienoyl-CoA reductase, EC 1.3.1.34
   2-trans-cis,cis,cis,cis-4,8,11,14-eicosapentaenoyl-CoA + H+ + NADPH => NADP+ + trans-3-cis-8,11,14-eicosatetraenoyl-CoA  (peroxisome)
   Genes: DECR2
   Evidence: PMID 10407780, 7775433
   MetaNetX MNXR158705

52. Delta(3)-Delta(2)-enoyl-CoA isomerase (trans-3-cis-8,11,14-eicosatetraenoyl-CoA), EC 5.3.3.8
   trans-3-cis-8,11,14-eicosatetraenoyl-CoA => trans-2-cis,cis,cis-8,11,14-eicosatetraenoyl-CoA  (peroxisome)
   Genes: HADHA and EHHADH and ECI1 and ECI2
   Evidence: PMID 10407780, 7775433
   MetaNetX MNXR158706

53. enoyl-CoA hydratase (trans-2-cis,cis,cis-8,11,14-eicosatetraenoyl-CoA), EC 4.2.1.17
   H2O + trans-2-cis,cis,cis-8,11,14-eicosatetraenoyl-CoA => 3(S)-hydroxy-dihomo-gamma-linolenoyl-CoA  (peroxisome)
   Genes: HADHA and EHHADH and ECI1 and ECI2
   Evidence: PMID 7775433, 10407780, 10970790, 10970790
   MetaNetX MNXR158520

54. 3-hydroxyacyl-CoA dehydrogenase (3(S)-hydroxy-dihomo-gamma-linolenoyl-CoA), EC 1.1.1.35, 1.1.1.211
   3(S)-hydroxy-dihomo-gamma-linolenoyl-CoA + NAD+ => 3-oxo-dihomo-gamma-linolenoyl-CoA + H+ + NADH  (peroxisome)
   Genes: ACAA1 and EHHADH and HSD17B4
   Evidence: PMID 7775433, 10407780, 10970790, 10970790
   MetaNetX MNXR158708

55. acyl-CoA oxidase (gamma-linolenoyl-CoA), EC 1.3.3.6
   FAD + gamma-linolenoyl-CoA => (2E,6Z,9Z,12Z)-octadecatetraenoyl-CoA + FADH2  (peroxisome)
   Genes: ACOX3 or ACOX1
   Evidence: PMID 10407780, 7775433

56. enoyl-CoA hydratase ((2E,6Z,9Z,12Z)-octadecatetraenoyl-CoA), EC 4.2.1.17
   (2E,6Z,9Z,12Z)-octadecatetraenoyl-CoA + H2O => 3(S)-hydroxy-(6Z,9Z,12Z)-octadecatrienoyl-CoA  (peroxisome)
   Genes: HADHA and EHHADH and ECI1 and ECI2
   Evidence: PMID 10407780, 7775433

57. acyl-CoA oxidase ((4Z,7Z,10Z)-hexadecatrienoyl-CoA), EC 1.3.3.6
   (4Z,7Z,10Z)-hexadecatrienoyl-CoA + FAD => (2E,4Z,7Z,10Z)-hexadecatetraenoyl-CoA + FADH2  (peroxisome)
   Genes: ACOX3 or ACOX1
   Evidence: PMID 10407780, 7775433

58. 2,4-dienoyl-CoA reductase ((2E,4Z,7Z,10Z)-hexadecatetraenoyl-CoA), EC 1.3.1.34
   (2E,4Z,7Z,10Z)-hexadecatetraenoyl-CoA + H+ + NADPH <=> (3Z,7Z,10Z)-hexadecatrienoyl-CoA + NADP+  (peroxisome)
   Genes: DECR2
   Evidence: PMID 10407780, 7775433
   MetaNetX MNXR158715

59. Delta(3)-Delta(2)-enoyl-CoA isomerase ((3Z,7Z,10Z)-hexadecatrienoyl-CoA), EC 5.3.3.8
   (3Z,7Z,10Z)-hexadecatrienoyl-CoA => trans,cis,cis-2,7,10-hexadecatrienoyl-CoA  (peroxisome)
   Genes: HADHA and EHHADH and ECI1 and ECI2
   Evidence: PMID 10407780, 7775433
   MetaNetX MNXR162477

Subsystem: Omega-6 fatty acid metabolism